glycolysis IV (plant cytosol) in an organism or community that the file does not name
Subsystem of sf301 (PaulineGHG/aucomana), a genome-scale metabolic model of an organism or community that the file does not name. It holds 8 reactions and 18 genes.

1. enolase (2PGADEHYDRAT-RXN)
   2-phospho-D-glycerate <-> H2O + phosphoenolpyruvate  (cytosol)
   Genes: (SF1591) or (SF2794) or (SF4039)

2. pyruvate kinase I (PEPDEPHOS-RXN)
   H+ + phosphoenolpyruvate + ADP -> ATP + pyruvate  (cytosol)
   Genes: (SF1864) or (SF1705)

3. putative 2,3-bisphosphoglycerate-independent phosphoglycerate mutase (3PGAREARR-RXN)
   2-phospho-D-glycerate <-> 3-phospho-D-glycerate  (cytosol)
   Genes: (SF3651) or (SF4427) or (SF0549)

4. phosphoglycerate kinase (PHOSGLYPHOS-RXN)
   3-phospho-D-glycerate + ATP <-> ADP + 3-phospho-D-glyceroyl phosphate  (cytosol)
   Genes: SF2911

5. glyceraldehyde-3-phosphate dehydrogenase A (GAPOXNPHOSPHN-RXN)
   D-glyceraldehyde 3-phosphate + phosphate + NAD+ <-> H+ + 3-phospho-D-glyceroyl phosphate + NADH  (cytosol)
   Genes: (SF1795) or (SF1444) or (SF1796)

6. 6-phosphofructokinase II (6PFRUCTPHOS-RXN)
   ATP + β-D-fructofuranose 6-phosphate -> H+ + ADP + β-D-fructose 1,6-bisphosphate  (cytosol)
   Genes: (SF1507) or (SF3994)

7. fructose-bisphosphate aldolase, class II (F16ALDOLASE-RXN)
   β-D-fructose 1,6-bisphosphate <-> glycerone phosphate + D-glyceraldehyde 3-phosphate  (cytosol)
   Genes: (SF2910) or (SF2159) or (SF1450)

8. triosephosphate isomerase (TRIOSEPISOMERIZATION-RXN)
   D-glyceraldehyde 3-phosphate <-> glycerone phosphate  (cytosol)
   Genes: SF3997

Genes: SF1591, SF2794, SF4039, SF3651, SF4427, SF0549, SF1507, SF3994, SF2910, SF2159, SF1450, SF1795, SF1444, SF1796, SF1864, SF1705, SF2911, SF3997